One subsystem of AGORA2 Escherichia coli KTE142, a genome-scale metabolic model of Escherichia coli KTE142, version 2.01: 507 reactions (part 1 of 2).

1. 1,5-Diaminopentane diffusion extracellular to periplasm
   1,5-Diaminopentane [extracellular space] ⇌ 1,5-Diaminopentane [periplasm]

2. Lysine/Cadaverine antiporter, periplasmatic
   1,5-Diaminopentane [cytosol] + proton [periplasm] + L-lysine [periplasm] ⇌ 1,5-Diaminopentane [periplasm] + proton [cytosol] + L-lysine [cytosol]

3. L-lysine reversible transport via proton symport, periplasmatic
   proton [periplasm] + L-lysine [periplasm] ⇌ proton [cytosol] + L-lysine [cytosol]

4. L-lysine transport out via proton antiport (cytoplasm to extracellular), periplasmatic
   proton [periplasm] + L-lysine [cytosol] → proton [cytosol] + L-lysine [periplasm]

5. L-lysine diffusion extracellular to periplasm
   L-lysine [extracellular space] ⇌ L-lysine [periplasm]

6. 1,5-Diaminopentane (cadaverine) export, periplasmatic
   1,5-Diaminopentane [cytosol] → 1,5-Diaminopentane [periplasm]

7. 2-Dehydro-3-deoxy-D-gluconate diffusion extracellular to periplasm
   2-Dehydro-3-deoxy-D-gluconate [extracellular space] ⇌ 2-Dehydro-3-deoxy-D-gluconate [periplasm]

8. 2-dehydro-3-deoxy-D-gluconate transport via proton symport, reversible, periplasmatic
   2-Dehydro-3-deoxy-D-gluconate [periplasm] + proton [periplasm] ⇌ 2-Dehydro-3-deoxy-D-gluconate [cytosol] + proton [cytosol]

9. 2-Demethylmenaquinone 8 diffusion extracellular to periplasm
   2-Demethylmenaquinone 8 [extracellular space] ⇌ 2-Demethylmenaquinone 8 [periplasm]

10. 2-Demethylmenaquinone 8 uptake via ABC transporter, periplasmatic
   2-Demethylmenaquinone 8 [periplasm] + ATP [cytosol] + Water [cytosol] → 2-Demethylmenaquinone 8 [cytosol] + ADP [cytosol] + proton [cytosol] + hydrogenphosphate [cytosol]

11. 2-Hydroxyphenylacetate diffusion extracellular to periplasm
   2-Hydroxyphenylacetate [extracellular space] ⇌ 2-Hydroxyphenylacetate [periplasm]

12. 2-Hydroxyphenylacetate transport in via proton symport reversible, periplasmatic
   2-Hydroxyphenylacetate [periplasm] + proton [periplasm] ⇌ 2-Hydroxyphenylacetate [cytosol] + proton [cytosol]

13. 2-Oxobutanoate diffusion extracellular to periplasm
   2-Oxobutanoate [extracellular space] ⇌ 2-Oxobutanoate [periplasm]

14. 2-Oxobutanoate transport via proton symport, reversible, periplasmatic
   2-Oxobutanoate [periplasm] + proton [periplasm] ⇌ 2-Oxobutanoate [cytosol] + proton [cytosol]

15. (3,4-dihydroxyphenyl)acetate diffusion extracellular to periplasm
   (3,4-dihydroxyphenyl)acetate [extracellular space] ⇌ (3,4-dihydroxyphenyl)acetate [periplasm]

16. (3,4-dihydroxyphenyl)acetate transport in via proton symport reversible, periplasmatic
   (3,4-dihydroxyphenyl)acetate [periplasm] + proton [periplasm] ⇌ (3,4-dihydroxyphenyl)acetate [cytosol] + proton [cytosol]

17. 3-Hydroxyphenylacetate diffusion extracellular to periplasm
   3-Hydroxyphenylacetate [extracellular space] ⇌ 3-Hydroxyphenylacetate [periplasm]

18. 3-Hydroxyphenylacetate transport in via proton symport reversible, periplasmatic
   3-Hydroxyphenylacetate [periplasm] + proton [periplasm] ⇌ 3-Hydroxyphenylacetate [cytosol] + proton [cytosol]

19. 4-Aminobutanoate diffusion extracellular to periplasm
   4-Aminobutanoate [extracellular space] ⇌ 4-Aminobutanoate [periplasm]

20. 4-aminobutyrate reversible transport in via proton symport, irreversible, periplasmatic
   4-Aminobutanoate [periplasm] + proton [periplasm] → 4-Aminobutanoate [cytosol] + proton [cytosol]

21. 4-aminobutyrate/glutamate antiport, periplasmatic
   4-Aminobutanoate [cytosol] + L-glutamate [periplasm] ⇌ 4-Aminobutanoate [periplasm] + L-glutamate [cytosol]

22. 4-Aminobenzoate diffusion extracellular to periplasm
   4-Aminobenzoate [extracellular space] ⇌ 4-Aminobenzoate [periplasm]

23. 4-aminobenzoic acid transport via proton symport, periplasmatic
   4-Aminobenzoate [periplasm] + proton [periplasm] → 4-Aminobenzoate [cytosol] + proton [cytosol]

24. (4-hydroxyphenyl)acetaldehyde diffusion extracellular to periplasm
   (4-hydroxyphenyl)acetaldehyde [extracellular space] ⇌ (4-hydroxyphenyl)acetaldehyde [periplasm]

25. (4-hydroxyphenyl)acetaldehyde transport in via proton symport reversible, periplasmatic
   (4-hydroxyphenyl)acetaldehyde [periplasm] + proton [periplasm] ⇌ (4-hydroxyphenyl)acetaldehyde [cytosol] + proton [cytosol]

26. 5-aminosalicylic acid (Mesalamine) diffusion extracellular to periplasm
   5-Aminosalicylic Acid (Mesalamine) [extracellular space] ⇌ 5-Aminosalicylic Acid (Mesalamine) [periplasm]

27. 5-aminosalicylic acid permease, periplasmatic
   5-Aminosalicylic Acid (Mesalamine) [periplasm] ⇌ 5-Aminosalicylic Acid (Mesalamine) [cytosol]

28. 5-Fluorouracil diffusion extracellular to periplasm
   5-Fluorouracil [extracellular space] ⇌ 5-Fluorouracil [periplasm]

29. 5-Fluorouracil transport via Faciliated Diffusion, periplasmatic
   5-Fluorouracil [periplasm] ⇌ 5-Fluorouracil [cytosol]

30. 5-Methyltetrahydrofolate diffusion extracellular to periplasm
   5-Methyltetrahydrofolate [extracellular space] ⇌ 5-Methyltetrahydrofolate [periplasm]

31. 7-Aminoclonazepam diffusion extracellular to periplasm
   7-Aminoclonazepam [extracellular space] ⇌ 7-Aminoclonazepam [periplasm]

32. 7-Dehydrochenodeoxycholate diffusion extracellular to periplasm
   7-Dehydrochenodeoxycholate [extracellular space] ⇌ 7-Dehydrochenodeoxycholate [periplasm]

33. 3alpha,12alpha-Dihydroxy-7-oxo-5beta-cholanate diffusion extracellular to periplasm
   3alpha,12alpha-Dihydroxy-7-oxo-5beta-cholanate [extracellular space] ⇌ 3alpha,12alpha-Dihydroxy-7-oxo-5beta-cholanate [periplasm]

34. Bile acid transport, 7-Dehydrocholate, periplasmatic
   3alpha,12alpha-Dihydroxy-7-oxo-5beta-cholanate [periplasm] + proton [periplasm] ⇌ 3alpha,12alpha-Dihydroxy-7-oxo-5beta-cholanate [cytosol] + proton [cytosol]

35. N-Acetyl-5-Aminosalicylic Acid permease, periplasmatic
   N-Acetyl-5-Aminosalicylic Acid [cytosol] ⇌ N-Acetyl-5-Aminosalicylic Acid [periplasm]

36. N-Acetyl-5-Aminosalicylic Acid diffusion extracellular to periplasm
   N-Acetyl-5-Aminosalicylic Acid [extracellular space] ⇌ N-Acetyl-5-Aminosalicylic Acid [periplasm]

37. acetaldehyde diffusion extracellular to periplasm
   Acetaldehyde [extracellular space] ⇌ Acetaldehyde [periplasm]

38. Acetaldehyde Reversible Transport, periplasmatic
   Acetaldehyde [periplasm] ⇌ Acetaldehyde [cytosol]

39. N-acetyl-D-glucosamine diffusion extracellular to periplasm
   N-acetyl-D-glucosamine [extracellular space] ⇌ N-acetyl-D-glucosamine [periplasm]

40. N-Acetyl-D-glucosamine transport via PEP:Pyr PTS, periplasmatic
   N-acetyl-D-glucosamine [periplasm] + Phosphoenolpyruvate [cytosol] → N-acetyl-D-glucosamine 6-phosphate(2-) [cytosol] + Pyruvate [cytosol]

41. N-Acetylisoniazid permease, periplasmatic
   N-Acetylisoniazid [cytosol] ⇌ N-Acetylisoniazid [periplasm]

42. N-Acetylisoniazid diffusion extracellular to periplasm
   N-Acetylisoniazid [extracellular space] ⇌ N-Acetylisoniazid [periplasm]

43. acetate diffusion extracellular to periplasm
   Acetate [extracellular space] ⇌ Acetate [periplasm]

44. acetate transporter, periplasmatic
   Acetate [periplasm] ⇌ Acetate [cytosol]

45. Adenosine diffusion extracellular to periplasm
   Adenosine [extracellular space] ⇌ Adenosine [periplasm]

46. Adenosine Transport Cnt3, periplasmatic
   Adenosine [periplasm] + proton [periplasm] ⇌ Adenosine [cytosol] + proton [cytosol]

47. Adenosylcobalamin diffusion extracellular to periplasm
   Adenosylcobalamin [extracellular space] ⇌ Adenosylcobalamin [periplasm]

48. Adenosylcobalamin transport via ABC system, periplasmatic
   Adenosylcobalamin [periplasm] + ATP [cytosol] + Water [cytosol] → Adenosylcobalamin [cytosol] + ADP [cytosol] + proton [cytosol] + hydrogenphosphate [cytosol]

49. Release of B12 by SIMPle Diffusion, periplasmatic
   Adenosylcobalamin [cytosol] → Adenosylcobalamin [periplasm]

50. 2-Oxoglutarate diffusion extracellular to periplasm
   2-Oxoglutarate [extracellular space] ⇌ 2-Oxoglutarate [periplasm]

51. 2-oxoglutarate reversible transport via symport, periplasmatic
   2-Oxoglutarate [periplasm] + proton [periplasm] ⇌ 2-Oxoglutarate [cytosol] + proton [cytosol]

52. L-alanyl-L-aspartate diffusion extracellular to periplasm
   L-alanyl-L-aspartate [extracellular space] ⇌ L-alanyl-L-aspartate [periplasm]

53. L-alanyl-L-aspartate transport via ABC system, periplasmatic
   L-alanyl-L-aspartate [periplasm] + ATP [cytosol] + Water [cytosol] → ADP [cytosol] + L-alanyl-L-aspartate [cytosol] + proton [cytosol] + hydrogenphosphate [cytosol]

54. L-alanyl-L-glutamine diffusion extracellular to periplasm
   L-alanyl-L-glutamine [extracellular space] ⇌ L-alanyl-L-glutamine [periplasm]

55. L-alanyl-L-glutamine transport via ABC system, periplasmatic
   L-alanyl-L-glutamine [periplasm] + ATP [cytosol] + Water [cytosol] → ADP [cytosol] + L-alanyl-L-glutamine [cytosol] + proton [cytosol] + hydrogenphosphate [cytosol]

56. L-alanyl-L-glutamate diffusion extracellular to periplasm
   L-alanyl-L-glutamate [extracellular space] ⇌ L-alanyl-L-glutamate [periplasm]

57. L-alanyl-L-glutamate transport via ABC system, periplasmatic
   L-alanyl-L-glutamate [periplasm] + ATP [cytosol] + Water [cytosol] → ADP [cytosol] + L-alanyl-L-glutamate [cytosol] + proton [cytosol] + hydrogenphosphate [cytosol]

58. L-alanylglycine diffusion extracellular to periplasm
   L-alanylglycine [extracellular space] ⇌ L-alanylglycine [periplasm]

59. L-alanylglycine transport via ABC system, periplasmatic
   L-alanylglycine [periplasm] + ATP [cytosol] + Water [cytosol] → ADP [cytosol] + L-alanylglycine [cytosol] + proton [cytosol] + hydrogenphosphate [cytosol]

60. L-alanyl-L-histidine diffusion extracellular to periplasm
   L-alanyl-L-histidine [extracellular space] ⇌ L-alanyl-L-histidine [periplasm]

61. L-alanyl-L-histidine transport via ABC system, periplasmatic
   L-alanyl-L-histidine [periplasm] + ATP [cytosol] + Water [cytosol] → ADP [cytosol] + L-alanyl-L-histidine [cytosol] + proton [cytosol] + hydrogenphosphate [cytosol]

62. L-alanyl-L-leucine diffusion extracellular to periplasm
   L-alanyl-L-leucine [extracellular space] ⇌ L-alanyl-L-leucine [periplasm]

63. L-alanyl-L-leucine transport via ABC system, periplasmatic
   L-alanyl-L-leucine [periplasm] + ATP [cytosol] + Water [cytosol] → ADP [cytosol] + L-alanyl-L-leucine [cytosol] + proton [cytosol] + hydrogenphosphate [cytosol]

64. L-alanyl-L-threonine diffusion extracellular to periplasm
   L-alanyl-L-threonine [extracellular space] ⇌ L-alanyl-L-threonine [periplasm]

65. L-alanyl-L-threonine transport via ABC system, periplasmatic
   L-alanyl-L-threonine [periplasm] + ATP [cytosol] + Water [cytosol] → ADP [cytosol] + L-alanyl-L-threonine [cytosol] + proton [cytosol] + hydrogenphosphate [cytosol]

66. D-alanine diffusion extracellular to periplasm
   D-alanine [extracellular space] ⇌ D-alanine [periplasm]

67. D-Alanine Transport via Proton Symport, periplasmatic
   D-alanine [periplasm] + proton [periplasm] ⇌ D-alanine [cytosol] + proton [cytosol]

68. L-alanine diffusion extracellular to periplasm
   L-alanine [extracellular space] ⇌ L-alanine [periplasm]

69. Transport of Alanine via Pat4, periplasmatic
   L-alanine [periplasm] ⇌ L-alanine [cytosol]

70. L-alanine transport in via proton symport, periplasmatic
   L-alanine [periplasm] + proton [periplasm] → L-alanine [cytosol] + proton [cytosol]

71. Allantoin diffusion extracellular to periplasm
   Allantoin [extracellular space] ⇌ Allantoin [periplasm]

72. Allatoin transport in via proton symport, periplasmatic
   Allantoin [periplasm] + proton [periplasm] ⇌ Allantoin [cytosol] + proton [cytosol]

73. 7-Amino Nitrozepam diffusion extracellular to periplasm
   7-Amino Nitrozepam [extracellular space] ⇌ 7-Amino Nitrozepam [periplasm]

74. L-arabinose diffusion extracellular to periplasm
   L-arabinose [extracellular space] ⇌ L-arabinose [periplasm]

75. L-arabinose transport via ABC system, periplasmatic, EC 3.6.3.17
   L-arabinose [periplasm] + ATP [cytosol] + Water [cytosol] → ADP [cytosol] + L-arabinose [cytosol] + proton [cytosol] + hydrogenphosphate [cytosol]

76. L-arabinose transport via proton symport, periplasmatic
   L-arabinose [periplasm] + proton [periplasm] ⇌ L-arabinose [cytosol] + proton [cytosol]

77. Arbutin diffusion extracellular to periplasm
   Arbutin [extracellular space] ⇌ Arbutin [periplasm]

78. arbutin transport via PEP:Pyr PTS, periplasmatic
   Arbutin [periplasm] + Phosphoenolpyruvate [cytosol] → Arbutin 6-phosphate [cytosol] + Pyruvate [cytosol]

79. L-arginine diffusion extracellular to periplasm
   L-arginine [extracellular space] ⇌ L-arginine [periplasm]

80. Y+Lat2 Utilized Transport, periplasmatic
   L-arginine [periplasm] + Ornithine [cytosol] ⇌ L-arginine [cytosol] + Ornithine [periplasm]

81. ornithine transport via ABC system, periplasmatic, EC 3.6.3.21
   ATP [cytosol] + Water [cytosol] + Ornithine [periplasm] → ADP [cytosol] + proton [cytosol] + Ornithine [cytosol] + hydrogenphosphate [cytosol]

82. putrescine/ornithine antiporter, periplasmatic
   Ornithine [cytosol] + Putrescine [periplasm] ⇌ Ornithine [periplasm] + Putrescine [cytosol]

83. Ornithine diffusion extracellular to periplasm
   Ornithine [extracellular space] ⇌ Ornithine [periplasm]

84. putrescine excretion (cytosol to extracellular), periplasmatic
   Putrescine [cytosol] → Putrescine [periplasm]

85. Putrescine-ABC transport, periplasmatic, EC 3.6.3.31
   ATP [cytosol] + Water [cytosol] + Putrescine [periplasm] → ADP [cytosol] + proton [cytosol] + hydrogenphosphate [cytosol] + Putrescine [cytosol]

86. putrescine transport in via proton symport, periplasmatic
   proton [periplasm] + Putrescine [periplasm] → proton [cytosol] + Putrescine [cytosol]

87. Putrescine diffusion extracellular to periplasm
   Putrescine [extracellular space] ⇌ Putrescine [periplasm]

88. L-asparagine diffusion extracellular to periplasm
   L-asparagine [extracellular space] ⇌ L-asparagine [periplasm]

89. L-asparagine reversible transport via proton symport, periplasmatic
   L-asparagine [periplasm] + proton [periplasm] ⇌ L-asparagine [cytosol] + proton [cytosol]

90. arsenite diffusion extracellular to periplasm
   arsenite [extracellular space] ⇌ arsenite [periplasm]

91. arsenite transport via diffusion, periplasmatic
   arsenite [periplasm] ⇌ arsenite [cytosol]

92. arsenate diffusion extracellular to periplasm
   arsenate [extracellular space] ⇌ arsenate [periplasm]

93. Arsenate transport via permease, periplasmatic
   arsenate [periplasm] ⇌ arsenate [cytosol]

94. L-aspartate diffusion extracellular to periplasm
   L-aspartate [extracellular space] ⇌ L-aspartate [periplasm]

95. L-aspartate transport via ABC system, periplasmatic, EC 3.6.3.21
   L-aspartate [periplasm] + ATP [cytosol] + Water [cytosol] → ADP [cytosol] + L-aspartate [cytosol] + proton [cytosol] + hydrogenphosphate [cytosol]

96. Aspartate transport via proton symport (2 H) irreversible, periplasmatic
   L-aspartate [periplasm] + 2 proton [periplasm] → L-aspartate [cytosol] + 2 proton [cytosol]

97. L-asparate transport via proton symport (3 H), periplasmatic
   L-aspartate [periplasm] + 3 proton [periplasm] → L-aspartate [cytosol] + 3 proton [cytosol]

98. Biotin diffusion extracellular to periplasm
   Biotin [extracellular space] ⇌ Biotin [periplasm]

99. Biotin uptake via permease (reversible), periplasmatic
   Biotin [periplasm] ⇌ Biotin [cytosol]

100. butanesulfonate diffusion extracellular to periplasm
   butanesulfonate [extracellular space] ⇌ butanesulfonate [periplasm]

101. butanesulfonate transport via ABC system, periplasmatic
   ATP [cytosol] + butanesulfonate [periplasm] + Water [cytosol] → ADP [cytosol] + butanesulfonate [cytosol] + proton [cytosol] + hydrogenphosphate [cytosol]

102. Benzamide transport via proton symport, periplasm
   Benzamide [periplasm] + proton [periplasm] ⇌ Benzamide [cytosol] + proton [cytosol]

103. beta-glucuronidase reaction product export Benzoate, periplasmatic
   benzoate [cytosol] → benzoate [periplasm]

104. benzoate diffusion extracellular to periplasm
   benzoate [extracellular space] ⇌ benzoate [periplasm]

105. chenodeoxycholate diffusion extracellular to periplasm
   chenodeoxycholate [extracellular space] ⇌ chenodeoxycholate [periplasm]

106. Bile acid transport, chenodeoxycholate, periplasmatic
   chenodeoxycholate [periplasm] + proton [periplasm] ⇌ chenodeoxycholate [cytosol] + proton [cytosol]

107. calcium(2+) diffusion extracellular to periplasm, EC 3.6.3.8
   calcium(2+) [extracellular space] ⇌ calcium(2+) [periplasm]

108. Calcium transport via proton antiport, irreversible, periplasmatic
   calcium(2+) [periplasm] + proton [cytosol] → calcium(2+) [cytosol] + proton [periplasm]

109. Cob(I)alamin diffusion extracellular to periplasm
   Cob(I)alamin [extracellular space] ⇌ Cob(I)alamin [periplasm]

110. Cob(1)alamin transport via ABC system, periplasmatic, EC 3.6.3.33
   ATP [cytosol] + Cob(I)alamin [periplasm] + Water [cytosol] → ADP [cytosol] + Cob(I)alamin [cytosol] + proton [cytosol] + hydrogenphosphate [cytosol]

111. Cobalamin secretion, periplasmatic
   Cob(I)alamin [cytosol] → Cob(I)alamin [periplasm]

112. Cob(II)alamin diffusion extracellular to periplasm
   Cob(II)alamin [extracellular space] ⇌ Cob(II)alamin [periplasm]

113. Cob(II)alamin transport via ABC system, periplasmatic
   ATP [cytosol] + Cob(II)alamin [periplasm] + Water [cytosol] → ADP [cytosol] + Cob(II)alamin [cytosol] + proton [cytosol] + hydrogenphosphate [cytosol]

114. cadmium transport out via ABC system, periplasmatic
   ATP [cytosol] + Cadmium [cytosol] + Water [cytosol] → ADP [cytosol] + Cadmium [periplasm] + proton [cytosol] + hydrogenphosphate [cytosol]

115. Cadmium diffusion extracellular to periplasm
   Cadmium [extracellular space] ⇌ Cadmium [periplasm]

116. cellobiose diffusion extracellular to periplasm
   cellobiose [extracellular space] ⇌ cellobiose [periplasm]

117. cellobiose transport via PEPPyr PTS, periplasmatic
   cellobiose [periplasm] + Phosphoenolpyruvate [cytosol] → 6-Phospho-beta-D-glucosyl-(1,4)-D-glucose [cytosol] + Pyruvate [cytosol]

118. L-cysteinylglycine diffusion extracellular to periplasm
   L-cysteinylglycine [extracellular space] ⇌ L-cysteinylglycine [periplasm]

119. L-cysteinylglycine transport via ABC system, periplasmatic
   ATP [cytosol] + L-cysteinylglycine [periplasm] + Water [cytosol] → ADP [cytosol] + L-cysteinylglycine [cytosol] + proton [cytosol] + hydrogenphosphate [cytosol]

120. Chloramphenicol diffusion extracellular to periplasm
   Chloramphenicol [extracellular space] ⇌ Chloramphenicol [periplasm]

121. Cholate diffusion extracellular to periplasm
   Cholate [extracellular space] ⇌ Cholate [periplasm]

122. Bile acid transport, cholate, periplasmatic
   Cholate [periplasm] + proton [periplasm] ⇌ Cholate [cytosol] + proton [cytosol]

123. Choline diffusion extracellular to periplasm
   Choline [extracellular space] ⇌ Choline [periplasm]

124. choline transport via proton symport, reversible, periplasmatic
   Choline [periplasm] + proton [periplasm] ⇌ Choline [cytosol] + proton [cytosol]

125. Citrate diffusion extracellular to periplasm
   Citrate [extracellular space] ⇌ Citrate [periplasm]

126. Citrate transport via succinate antiport, periplasmatic
   Citrate [periplasm] + Succinate [cytosol] ⇌ Citrate [cytosol] + Succinate [periplasm]

127. succinate transport via proton symport (2 H), periplasmatic
   2 proton [periplasm] + Succinate [periplasm] → 2 proton [cytosol] + Succinate [cytosol]

128. Succinate transport via diffusion, periplasmatic
   Succinate [cytosol] ⇌ Succinate [periplasm]

129. Succintate transport via proton symport (3 H), periplasmatic
   3 proton [periplasm] + Succinate [periplasm] → 3 proton [cytosol] + Succinate [cytosol]

130. Succinate diffusion extracellular to periplasm
   Succinate [extracellular space] ⇌ Succinate [periplasm]

131. Chloride diffusion extracellular to periplasm
   Chloride [extracellular space] ⇌ Chloride [periplasm]

132. Major Facilitator(MFS) TCDB:2.A.1.14.6, periplasmatic
   Chloride [periplasm] ⇌ Chloride [cytosol]

133. carbon dioxide diffusion extracellular to periplasm
   Carbon dioxide [extracellular space] ⇌ Carbon dioxide [periplasm]

134. CO2 Transporter via Diffusion, periplasmatic
   Carbon dioxide [periplasm] ⇌ Carbon dioxide [cytosol]

135. Co2+ diffusion extracellular to periplasm
   Co2+ [extracellular space] ⇌ Co2+ [periplasm]

136. cobalt transport in/out via permease (no H+), periplasmatic
   Co2+ [cytosol] ⇌ Co2+ [periplasm]

137. L-Carnitine diffusion extracellular to periplasm
   L-Carnitine [extracellular space] ⇌ L-Carnitine [periplasm]

138. Carnitine/butyrobetaine antiporter, periplasmatic
   L-Carnitine [periplasm] + gamma-butyrobetaine [cytosol] ⇌ L-Carnitine [cytosol] + gamma-butyrobetaine [periplasm]

139. gamma-butyrobetaine diffusion extracellular to periplasm
   gamma-butyrobetaine [extracellular space] ⇌ gamma-butyrobetaine [periplasm]

140. cytosine diffusion extracellular to periplasm
   cytosine [extracellular space] ⇌ cytosine [periplasm]

141. cytosine transport in via proton symport, periplasmatic
   cytosine [periplasm] + proton [periplasm] → cytosine [cytosol] + proton [cytosol]

142. crotonobetaine diffusion extracellular to periplasm
   crotonobetaine [extracellular space] ⇌ crotonobetaine [periplasm]

143. Crotonobetaine transport, periplasmatic
   crotonobetaine [cytosol] → crotonobetaine [periplasm]

144. Cu2+ diffusion extracellular to periplasm
   Cu2+ [extracellular space] ⇌ Cu2+ [periplasm]

145. Copper transport via ABC system, periplasmatic
   ATP [cytosol] + Cu2+ [periplasm] + Water [cytosol] → ADP [cytosol] + Cu2+ [cytosol] + proton [cytosol] + hydrogenphosphate [cytosol]

146. Copper export via ATPase, periplasmatic
   ATP [cytosol] + Cu2+ [cytosol] + Water [cytosol] → ADP [cytosol] + Cu2+ [periplasm] + proton [cytosol] + hydrogenphosphate [cytosol]

147. Cyanate diffusion extracellular to periplasm
   Cyanate [extracellular space] ⇌ Cyanate [periplasm]

148. Cyanate transport via proton symport, periplasmatic
   Cyanate [periplasm] + proton [periplasm] → Cyanate [cytosol] + proton [cytosol]

149. Cytidine diffusion extracellular to periplasm
   Cytidine [extracellular space] ⇌ Cytidine [periplasm]

150. cytidine transport in via proton symport, periplasmatic
   Cytidine [periplasm] + proton [periplasm] → Cytidine [cytosol] + proton [cytosol]

151. Cytidine Transport in via Sodium Symport, periplasmatic
   Cytidine [periplasm] + Sodium [periplasm] → Cytidine [cytosol] + Sodium [cytosol]

152. Clonazepam diffusion extracellular to periplasm
   Clonazepam [extracellular space] ⇌ Clonazepam [periplasm]

153. 2-deoxyadenosine diffusion extracellular to periplasm
   2-deoxyadenosine [extracellular space] ⇌ 2-deoxyadenosine [periplasm]

154. deoxyadenosine transport in via proton symport reversible, periplasmatic
   2-deoxyadenosine [periplasm] + proton [periplasm] ⇌ 2-deoxyadenosine [cytosol] + proton [cytosol]

155. deoxycholic acid diffusion extracellular to periplasm
   deoxycholic acid [extracellular space] ⇌ deoxycholic acid [periplasm]

156. Deoxycytidine diffusion extracellular to periplasm
   Deoxycytidine [extracellular space] ⇌ Deoxycytidine [periplasm]

157. deoxycytidine transport in via proton symport reversible, periplasmatic
   Deoxycytidine [periplasm] + proton [periplasm] ⇌ Deoxycytidine [cytosol] + proton [cytosol]

158. Gemcitabine diffusion extracellular to periplasm
   Gemcitabine [extracellular space] ⇌ Gemcitabine [periplasm]

159. Cytidine Deaminase (Gemcitabine), periplasmatic
   Gemcitabine + Water + proton → 2,2-Difluorodeoxyuridine + Ammonium  (periplasm)

160. 2,2-Difluorodeoxyuridine diffusion extracellular to periplasm
   2,2-Difluorodeoxyuridine [extracellular space] ⇌ 2,2-Difluorodeoxyuridine [periplasm]

161. glycochenodeoxycholate diffusion extracellular to periplasm
   glycochenodeoxycholate [extracellular space] ⇌ glycochenodeoxycholate [periplasm]

162. Deoxyguanosine diffusion extracellular to periplasm
   Deoxyguanosine [extracellular space] ⇌ Deoxyguanosine [periplasm]

163. deoxyguanosine transport in via proton symport, periplasmatic
   Deoxyguanosine [periplasm] + proton [periplasm] → Deoxyguanosine [cytosol] + proton [cytosol]

164. 2,3-dihydroxicinnamic acid diffusion extracellular to periplasm
   2,3-dihydroxicinnamic acid [extracellular space] ⇌ 2,3-dihydroxicinnamic acid [periplasm]

165. 2,3-dihydroxicinnamic acid transport in via proton symport reversible, periplasmatic
   2,3-dihydroxicinnamic acid [periplasm] + proton [periplasm] ⇌ 2,3-dihydroxicinnamic acid [cytosol] + proton [cytosol]

166. 3-(2,3-Dihydroxyphenyl)propanoate diffusion extracellular to periplasm
   3-(2,3-Dihydroxyphenyl)propanoate [extracellular space] ⇌ 3-(2,3-Dihydroxyphenyl)propanoate [periplasm]

167. 3-(2,3-Dihydroxyphenyl)propanoate transport in via proton symport reversible, periplasmatic
   3-(2,3-Dihydroxyphenyl)propanoate [periplasm] + proton [periplasm] ⇌ 3-(2,3-Dihydroxyphenyl)propanoate [cytosol] + proton [cytosol]

168. Deoxyinosine diffusion extracellular to periplasm
   Deoxyinosine [extracellular space] ⇌ Deoxyinosine [periplasm]

169. deoxyinosine transport in via proton symport, periplasmatic
   Deoxyinosine [periplasm] + proton [periplasm] → Deoxyinosine [cytosol] + proton [cytosol]

170. Dimethylamine diffusion extracellular to periplasm
   Dimethylamine [extracellular space] ⇌ Dimethylamine [periplasm]

171. Dimethylamine transport via proton symport, reversible, periplasmatic
   Dimethylamine [periplasm] + proton [periplasm] ⇌ Dimethylamine [cytosol] + proton [cytosol]

172. Dimethyl sulfoxide diffusion extracellular to periplasm
   Dimethyl sulfoxide [extracellular space] ⇌ Dimethyl sulfoxide [periplasm]

173. Dimethyl sulfide diffusion extracellular to periplasm
   Dimethyl sulfide [extracellular space] ⇌ Dimethyl sulfide [periplasm]

174. 2-deoxy-D-ribose diffusion extracellular to periplasm
   2-deoxy-D-ribose [extracellular space] ⇌ 2-deoxy-D-ribose [periplasm]

175. Deoxyribose transport via ABC system, periplasmatic
   ATP [cytosol] + 2-deoxy-D-ribose [periplasm] + Water [cytosol] → ADP [cytosol] + 2-deoxy-D-ribose [cytosol] + proton [cytosol] + hydrogenphosphate [cytosol]

176. Deoxyuridine diffusion extracellular to periplasm
   Deoxyuridine [extracellular space] ⇌ Deoxyuridine [periplasm]

177. deoxyuridine transport in via proton symport, periplasmatic
   Deoxyuridine [periplasm] + proton [periplasm] → Deoxyuridine [cytosol] + proton [cytosol]

178. etha[c] diffusion extracellular to periplasm
   Ethanolamine [extracellular space] ⇌ Ethanolamine [periplasm]

179. Ethanolamine transport in via proton symport, periplasmatic
   Ethanolamine [periplasm] + proton [periplasm] → Ethanolamine [cytosol] + proton [cytosol]

180. ethanesulfonate diffusion extracellular to periplasm
   ethanesulfonate [extracellular space] ⇌ ethanesulfonate [periplasm]

181. ethanesulfonate transport via ABC system, periplasmatic
   ATP [cytosol] + ethanesulfonate [periplasm] + Water [cytosol] → ADP [cytosol] + ethanesulfonate [cytosol] + proton [cytosol] + hydrogenphosphate [cytosol]

182. ethanol diffusion extracellular to periplasm
   Ethanol [extracellular space] ⇌ Ethanol [periplasm]

183. ethanol reversible transport via proton symport, periplasmatic
   Ethanol [periplasm] + proton [periplasm] ⇌ Ethanol [cytosol] + proton [cytosol]

184. formaldehyde diffusion extracellular to periplasm
   formaldehyde [extracellular space] ⇌ formaldehyde [periplasm]

185. Free Diffusion, periplasmatic
   formaldehyde [periplasm] ⇌ formaldehyde [cytosol]

186. 5-Fluorocytosine diffusion extracellular to periplasm
   5-Fluorocytosine [extracellular space] ⇌ 5-Fluorocytosine [periplasm]

187. 5-fluorocytosine transport via Faciliated Diffusion, periplasmatic
   5-Fluorocytosine [periplasm] ⇌ 5-Fluorocytosine [cytosol]

188. Fe2+ diffusion extracellular to periplasm
   Fe2+ [extracellular space] ⇌ Fe2+ [periplasm]

189. iron (II) transport via ABC system, periplasmatic
   ATP [cytosol] + Fe2+ [periplasm] + Water [cytosol] → ADP [cytosol] + Fe2+ [cytosol] + proton [cytosol] + hydrogenphosphate [cytosol]

190. Fe3+ diffusion extracellular to periplasm
   Fe3+ [extracellular space] ⇌ Fe3+ [periplasm]

191. iron (III) transport via ABC system, periplasmatic, EC 3.6.3.30
   ATP [cytosol] + Fe3+ [periplasm] + Water [cytosol] → ADP [cytosol] + Fe3+ [cytosol] + proton [cytosol] + hydrogenphosphate [cytosol]

192. iron III transport, periplasmatic
   Fe3+ [periplasm] → Fe3+ [cytosol]

193. Ferrichrome diffusion extracellular to periplasm
   Ferrichrome [extracellular space] ⇌ Ferrichrome [periplasm]

194. Ferrichrome transport via ABC module, periplasmatic, EC 3.6.3.34
   ATP [cytosol] + Ferrichrome [periplasm] + Water [cytosol] → ADP [cytosol] + Ferrichrome [cytosol] + proton [cytosol] + hydrogenphosphate [cytosol]

195. Folate secretion, periplasmatic
   Folate [cytosol] → Folate [periplasm]

196. Folate diffusion extracellular to periplasm
   Folate [extracellular space] ⇌ Folate [periplasm]

197. Formate diffusion extracellular to periplasm
   Formate [extracellular space] ⇌ Formate [periplasm]

198. formate transport in via proton symport, periplasmatic
   Formate [periplasm] + proton [periplasm] ⇌ Formate [cytosol] + proton [cytosol]

199. D-Fructuronate diffusion extracellular to periplasm
   D-Fructuronate [extracellular space] ⇌ D-Fructuronate [periplasm]

200. D-fructuronate transport via proton symport, reversible, periplasmatic
   D-Fructuronate [periplasm] + proton [periplasm] ⇌ D-Fructuronate [cytosol] + proton [cytosol]

201. D-Fructose diffusion extracellular to periplasm
   D-Fructose [extracellular space] ⇌ D-Fructose [periplasm]

202. D-fructose transport via PEP:Pyr PTS, periplasmatic
   D-Fructose [periplasm] + Phosphoenolpyruvate [cytosol] → D-Fructose 1-phosphate [cytosol] + Pyruvate [cytosol]

203. L-Fucose 1-phosphate diffusion extracellular to periplasm
   L-Fucose 1-phosphate [extracellular space] ⇌ L-Fucose 1-phosphate [periplasm]

204. Fucose 1-phosphate transport via phosphate antiport, periplasmatic
   L-Fucose 1-phosphate [periplasm] + 2 hydrogenphosphate [cytosol] ⇌ L-Fucose 1-phosphate [cytosol] + 2 hydrogenphosphate [periplasm]

205. Fumarate diffusion extracellular to periplasm
   Fumarate [extracellular space] ⇌ Fumarate [periplasm]

206. Fumarate transport via proton symport (2 H), periplasmatic
   Fumarate [periplasm] + 2 proton [periplasm] → Fumarate [cytosol] + 2 proton [cytosol]

207. Fumarate transport via diffusion, periplasmatic
   Fumarate [cytosol] ⇌ Fumarate [periplasm]

208. fumarate irreversible transport via symport, periplasmatic
   Fumarate [periplasm] + proton [periplasm] → Fumarate [cytosol] + proton [cytosol]

209. D-Glucose 6-phosphate diffusion extracellular to periplasm
   D-Glucose 6-phosphate [extracellular space] ⇌ D-Glucose 6-phosphate [periplasm]

210. Glucose-6-phosphate transport via phosphate antiport, periplasmatic
   D-Glucose 6-phosphate [periplasm] + 2 hydrogenphosphate [cytosol] → D-Glucose 6-phosphate [cytosol] + 2 hydrogenphosphate [periplasm]

211. D-Galactonate diffusion extracellular to periplasm
   D-Galactonate [extracellular space] ⇌ D-Galactonate [periplasm]

212. D-galactonate transport via proton symport, reversible, periplasmatic
   D-Galactonate [periplasm] + proton [periplasm] ⇌ D-Galactonate [cytosol] + proton [cytosol]

213. D-Galactarate diffusion extracellular to periplasm
   D-Galactarate [extracellular space] ⇌ D-Galactarate [periplasm]

214. galactarate transport in via proton symport, periplasmatic
   D-Galactarate [periplasm] + proton [periplasm] ⇌ D-Galactarate [cytosol] + proton [cytosol]

215. galactitol diffusion extracellular to periplasm
   galactitol [extracellular space] ⇌ galactitol [periplasm]

216. Galactitol transport via PEP:Pyr PTS, periplasmatic
   galactitol [periplasm] + Phosphoenolpyruvate [cytosol] → Galactitol 1-phosphate [cytosol] + Pyruvate [cytosol]

217. galacturonate transport in via proton symport, periplasmatic
   D-Galacturonate [cytosol] + proton [cytosol] ⇌ D-Galacturonate [periplasm] + proton [periplasm]

218. D-Galacturonate diffusion extracellular to periplasm
   D-Galacturonate [extracellular space] ⇌ D-Galacturonate [periplasm]

219. D-Galactose diffusion extracellular to periplasm
   D-Galactose [extracellular space] ⇌ D-Galactose [periplasm]

220. D-galactose transport via ABC system, periplasmatic, EC 3.6.3.17
   ATP [cytosol] + D-Galactose [periplasm] + Water [cytosol] → ADP [cytosol] + D-Galactose [cytosol] + proton [cytosol] + hydrogenphosphate [cytosol]

221. Galactose Transport (Uniport), periplasmatic
   D-Galactose [periplasm] ⇌ D-Galactose [cytosol]

222. D-Galactose Transport via Proton Symport, periplasmatic
   D-Galactose [periplasm] + 2 proton [periplasm] → D-Galactose [cytosol] + 2 proton [cytosol]

223. D-Glucosamine diffusion extracellular to periplasm
   D-Glucosamine [extracellular space] ⇌ D-Glucosamine [periplasm]

224. D-glucosamine transport via PEP:Pyr PTS, periplasmatic
   D-Glucosamine [periplasm] + Phosphoenolpyruvate [cytosol] → D-Glucosamine 6-phosphate [cytosol] + Pyruvate [cytosol]

225. gamma-butyrobetaine transport, periplasmatic
   gamma-butyrobetaine [cytosol] → gamma-butyrobetaine [periplasm]

226. Glycocholate diffusion extracellular to periplasm
   glycocholate [extracellular space] ⇌ glycocholate [periplasm]

227. D-gluconate diffusion extracellular to periplasm
   D-gluconate [extracellular space] ⇌ D-gluconate [periplasm]

228. D-gluconate transport via proton symport, reversible, periplasmatic
   D-gluconate [periplasm] + proton [periplasm] ⇌ D-gluconate [cytosol] + proton [cytosol]

229. D-glucarate(2-) diffusion extracellular to periplasm
   D-glucarate(2-) [extracellular space] ⇌ D-glucarate(2-) [periplasm]

230. glucarate transport in via proton symport, periplasmatic
   D-glucarate(2-) [periplasm] + proton [periplasm] ⇌ D-glucarate(2-) [cytosol] + proton [cytosol]

231. D-glucuronate diffusion extracellular to periplasm
   D-glucuronate [extracellular space] ⇌ D-glucuronate [periplasm]

232. glucuronate transport in via proton symport, periplasmatic
   D-glucuronate [periplasm] + proton [periplasm] ⇌ D-glucuronate [cytosol] + proton [cytosol]

233. D-glucose diffusion extracellular to periplasm
   D-glucose [extracellular space] ⇌ D-glucose [periplasm]

234. D-glucose transport via ABC system, periplasmatic, EC 3.6.3.17
   ATP [cytosol] + D-glucose [periplasm] + Water [cytosol] → ADP [cytosol] + D-glucose [cytosol] + proton [cytosol] + hydrogenphosphate [cytosol]

235. D-glucose transport via PEP:Pyr PTS, periplasmatic
   D-glucose [periplasm] + Phosphoenolpyruvate [cytosol] → D-Glucose 6-phosphate [cytosol] + Pyruvate [cytosol]

236. L-glutamine diffusion extracellular to periplasm
   L-glutamine [extracellular space] ⇌ L-glutamine [periplasm]

237. L-glutamine transport via ABC system, periplasmatic, EC 3.6.3.21
   ATP [cytosol] + L-glutamine [periplasm] + Water [cytosol] → ADP [cytosol] + L-glutamine [cytosol] + proton [cytosol] + hydrogenphosphate [cytosol]

238. L-glutamine reversible transport via proton symport, periplasmatic
   L-glutamine [periplasm] + proton [periplasm] ⇌ L-glutamine [cytosol] + proton [cytosol]

239. L-glutamate diffusion extracellular to periplasm
   L-glutamate [extracellular space] ⇌ L-glutamate [periplasm]

240. L-glutamate transport via ABC system, periplasmatic, EC 3.6.3.21
   ATP [cytosol] + L-glutamate [periplasm] + Water [cytosol] → ADP [cytosol] + L-glutamate [cytosol] + proton [cytosol] + hydrogenphosphate [cytosol]

241. L-glutamate transport in via proton symport, periplasmatic
   L-glutamate [periplasm] + proton [periplasm] → L-glutamate [cytosol] + proton [cytosol]

242. Major Facilitator (Mfs) Tcdb:2.A.18.6.3, periplasmatic
   L-glutamate [periplasm] + Sodium [periplasm] → L-glutamate [cytosol] + Sodium [cytosol]

243. Glycyl-L-asparagine diffusion extracellular to periplasm
   Glycyl-L-asparagine [extracellular space] ⇌ Glycyl-L-asparagine [periplasm]

244. Glycyl-L-asparagine transport via ABC system, periplasmatic
   ATP [cytosol] + Glycyl-L-asparagine [periplasm] + Water [cytosol] → ADP [cytosol] + Glycyl-L-asparagine [cytosol] + proton [cytosol] + hydrogenphosphate [cytosol]

245. Glycyl-L-aspartate diffusion extracellular to periplasm
   Glycyl-L-aspartate [extracellular space] ⇌ Glycyl-L-aspartate [periplasm]

246. Glycyl-L-aspartate transport via ABC system, periplasmatic
   ATP [cytosol] + Glycyl-L-aspartate [periplasm] + Water [cytosol] → ADP [cytosol] + Glycyl-L-aspartate [cytosol] + proton [cytosol] + hydrogenphosphate [cytosol]

247. glycine betaine diffusion extracellular to periplasm
   glycine betaine [extracellular space] ⇌ glycine betaine [periplasm]

248. Glycine betaine transport via ABC system, periplasmatic
   ATP [cytosol] + glycine betaine [periplasm] + Water [cytosol] → ADP [cytosol] + glycine betaine [cytosol] + proton [cytosol] + hydrogenphosphate [cytosol]

249. Glycine betaine transport via proton symport, reversible, periplasmatic
   glycine betaine [periplasm] + proton [periplasm] ⇌ glycine betaine [cytosol] + proton [cytosol]

250. Glycerol 3-phosphate diffusion extracellular to periplasm
   Glycerol 3-phosphate [extracellular space] ⇌ Glycerol 3-phosphate [periplasm]

251. sn-Glycerol 3-phosphate transport via ABC system, periplasmatic, EC 3.6.3.20
   ATP [cytosol] + Glycerol 3-phosphate [periplasm] + Water [cytosol] → ADP [cytosol] + Glycerol 3-phosphate [cytosol] + proton [cytosol] + hydrogenphosphate [cytosol]

Subsystem: Transport, periplasmatic